One subsystem of 38301.0 (lanl/friendlyNets), a genome-scale metabolic model of Corynebacterium minutissimum: 12 reactions and 9 genes.
The model file names no subsystems; reactions are grouped by the subsystem or pathway that their identifiers have in BiGG, VMH, KEGG or MetaCyc, so a group may be only a fragment of its pathway.

1. L-Tyrosine:2-oxoglutarate aminotransferase, EC 2.6.1.1, 2.6.1.5, 2.6.1.57
   2-Oxoglutarate + L-Tyrosine <=> L-Glutamate + p-hydroxyphenylpyruvate  (cytosol)
   Genes: (SQI00566.1 or SQI01088.1) and SQH99500.1

2. Chorismate hydroxymutase, EC 5.4.4.2, 5.4.99.6
   Chorismate <=> Isochorismate  (cytosol)
   Genes: SQI00083.1

3. 2-succinyl-5-enolpyruvyl-6-hydroxy-3-cyclohexene-1-carboxylate synthase, EC 2.2.1.9
   Isochorismate + 2-Oxoglutarate + H+ => 2-Succinyl-5-enolpyruvyl-6-hydroxy-3-cyclohexene-1-carboxylate + CO2  (cytosol)
   Genes: SQI00864.1

4. 2-succinyl-6-hydroxy-2,4-cyclohexadiene-1-carboxylate synthase, EC 4.2.99.20
   2-Succinyl-5-enolpyruvyl-6-hydroxy-3-cyclohexene-1-carboxylate => Pyruvate + SHCHC  (cytosol)

5. (1R,6R)-6-hydroxy-2-succinylcyclohexa-2,4-diene-1-carboxylate hydrolyase (2-succinylbenzoate-forming), EC 4.2.1.113
   SHCHC => H2O + Succinylbenzoate  (cytosol)
   Genes: SQI00867.1

6. O-Succinylbenzoate:CoA ligase (AMP-forming), EC 6.2.1.26
   Succinylbenzoate + ATP + CoA => PPi + AMP + H+ + Succinylbenzoyl-CoA  (cytosol)
   Genes: SQI00872.1

7. 4-(2-carboxyphenyl)-4-oxobutanoyl-CoA dehydratase (cyclizing), EC 4.1.3.36
   H+ + Succinylbenzoyl-CoA => 1,4-Dihydroxy-2-naphthoyl-CoA + H2O  (cytosol)
   Genes: SQI00870.1

8. chorismate pyruvate-lyase (4-hydroxybenzoate-forming), EC 4.1.3.40
   Chorismate => 4-Hydroxybenzoate + Pyruvate  (cytosol)

9. all-trans-octaprenyl-diphosphate:4-hydroxybenzoate 3-octaprenyltransferase, EC 2.5.1.-, 2.5.1.39
   4-Hydroxybenzoate + Farnesylfarnesylgeraniol => 3-Octaprenyl-4-hydroxybenzoate + PPi + H+  (cytosol)

10. rxn03396, EC 1.14.13.-
   2-Octaprenyl-6-methoxyphenol + NADPH + O2 => H2O + NADP + H+ + 2-Octaprenyl-6-methoxy-1,4-benzoquinone  (cytosol)

11. rxn03397_c0, EC 2.1.1.201
   2-Octaprenyl-6-methoxy-1,4-benzoquinone + S-Adenosyl-L-methionine => 2-Octaprenyl-3-methyl-6-methoxy-1,4-benzoquinone + S-Adenosyl-homocysteine + H+  (cytosol)
   Genes: SQI00861.1

12. 2-Octaprenyl-3-methyl-6-methoxy-1,4-benzoquinone ,NADPH2:oxygen oxidoreductase, EC 1.14.13.-
   NADPH + O2 + H+ + 2-Octaprenyl-3-methyl-6-methoxy-1,4-benzoquinone => 2-Octaprenyl-3-methyl-5-hydroxy-6-methoxy-1,4-benzoquinone + H2O + NADP  (cytosol)

Genes: SQI00861.1, SQI00566.1, SQI01088.1, SQH99500.1, SQI00864.1, SQI00870.1, SQI00872.1, SQI00083.1, SQI00867.1

Subsystem: Ubiquinone and other terpenoid-quinone biosynthesis